lane122s000604_bin.1.o (franciscozorrilla/soil_auxo): Valine, leucine and isoleucine degradation
Organism: an organism or community that the file does not name
9 reactions and 8 genes.
The model file names no subsystems; reactions are grouped by the subsystem or pathway that their identifiers have in BiGG, VMH, KEGG or MetaCyc, so a group may be only a fragment of its pathway.

1. 2 Methylprop 2 enoyl CoA  2 Methylbut 2 enoyl CoA (ECOAH9ir), EC 4.2.1.17
   Trans-2-Methylbut-2-enoyl-CoA + H2O => (S)-3-Hydroxy-2-methylbutyryl-CoA  (cytosol)
   Genes: k141_231941_flag_1_multi_3_0000_len_1973_1

2. 3 hydroxyacyl CoA dehydrogenase  2 Methylacetoacetyl CoA (HACD9), EC 1.1.1.178, 1.1.1.35
   (S)-3-Hydroxy-2-methylbutyryl-CoA + NAD+ <=> 2-Methyl-3-acetoacetyl-CoA + H+ + NADH  (cytosol)

3. 2-Methylacetyl-CoA thiolase (MACCOAT), EC 2.3.1.16, 2.3.1.9
   2-Methyl-3-acetoacetyl-CoA + CoA => Acetyl-CoA + Propanoyl-CoA  (cytosol)
   Genes: k141_117756_flag_1_multi_3_0000_len_2382_2

4. Methylcrotonoyl-CoA carboxylase (MCCC), EC 6.4.1.4
   3-Methylbut-2-enoyl-CoA + ATP + Bicarbonate => 3-Methylglutaconyl-CoA + ADP + H+ + Phosphate  (cytosol)
   Genes: k141_291192_flag_1_multi_2_0000_len_2137_1

5. Methylglutaconyl-CoA hydratase (MGCH), EC 4.2.1.18
   3-Methylglutaconyl-CoA + H2O <=> Hydroxymethylglutaryl CoA  (cytosol)

6. 2-oxoisovalerate dehydrogenase (acylating; 4-methyl-2-oxopentaoate) (OIVD1r), EC 1.2.1.25
   4-Methyl-2-oxopentanoate + CoA + NAD+ <=> CO2 + Isovaleryl-CoA + NADH  (cytosol)
   Genes: (k141_479709_flag_1_multi_1_8919_len_3934_1 and k141_527215_flag_1_multi_2_0000_len_3231_4) or (k141_388747_flag_1_multi_2_0000_len_2854_1 and k141_423133_flag_1_multi_2_0000_len_5288_4 and k141_529767_flag_1_multi_2_0000_len_2039_2)

7. 2-oxoisovalerate dehydrogenase (acylating; 3-methyl-2-oxobutanoate) (OIVD2), EC 1.2.1.25
   3-Methyl-2-oxobutanoate + CoA + NAD+ => CO2 + Isobutyryl-CoA + NADH  (cytosol)
   Genes: (k141_479709_flag_1_multi_1_8919_len_3934_1 and k141_527215_flag_1_multi_2_0000_len_3231_4) or (k141_388747_flag_1_multi_2_0000_len_2854_1 and k141_423133_flag_1_multi_2_0000_len_5288_4 and k141_529767_flag_1_multi_2_0000_len_2039_2)

8. R02661 (FADE233)
   FAD + Isobutyryl-CoA <=> 2-Methylprop-2-enoyl-CoA + FADH2  (cytosol)

9. 2-oxoisovalerate dehydrogenase (acylating; 3-methyl-2-oxopentanoate) (OIVD3), EC 1.2.1.25
   (S)-3-Methyl-2-oxopentanoate + CoA + NAD+ => 2-Methylbutanoyl-CoA + CO2 + NADH  (cytosol)
   Genes: (k141_479709_flag_1_multi_1_8919_len_3934_1 and k141_527215_flag_1_multi_2_0000_len_3231_4) or (k141_388747_flag_1_multi_2_0000_len_2854_1 and k141_423133_flag_1_multi_2_0000_len_5288_4 and k141_529767_flag_1_multi_2_0000_len_2039_2)